AGORA2 Acinetobacter pittii TG6411: Glutathione metabolism
Organism: Acinetobacter pittii TG6411
12 reactions and 21 genes.

1. (5-Glutamyl)-peptide:amino-acid 5-glutamyltransferase, EC 2.3.2.2
   L-3-Cyanoalanine + L-glutamate + H+ ⇌ gamma-Glutamyl-beta-cyanoalanine + H2O  (cytosol)
   Genes: B801_RS0104400
   MetaNetX MNXR74185

2. (5-Glutamyl)-peptide:amino-acid 5-glutamyltransferase, EC 2.3.2.2
   L-3-Cyanoalanine + L-glutamate + 2 H+ → gamma-Glutamyl-3-aminopropiononitrile + CO2 + H2O  (cytosol)
   Genes: B801_RS0104400
   MetaNetX MNXR79647

3. (5-L-Glutamyl)-L-amino-acid 5-glutamyltransferase (cyclizing)
   L-gamma-Glutamyl-L-amino acid ⇌ 5-oxoprolinate + L-2-Amino acid  (cytosol)
   Genes: WP_017398890.1

4. Alanyl Aminopeptidase (Cys-Gly), EC 3.4.11.1, 3.4.11.2, 3.4.11.23, 3.4.13.-, 3.4.13.18
   L-cysteinylglycine + H2O → L-cysteine + Glycine  (cytosol)
   Genes: (WP_002118165.1 or B801_RS0117350 or B801_RS0101670) or B801_RS0115255 or (B801_RS0101820 or B801_RS0100215) or B801_RS0101400
   Rhea 28786; KEGG R00899; MetaNetX MNXR95828

5. Gamma-Glutamylcysteine Synthetase, EC 6.3.2.2
   ATP + L-cysteine + L-glutamate → ADP + gamma-L-Glutamyl-L-cysteine + H+ + phosphate  (cytosol)
   Genes: WP_017399005.1 or B801_RS0105540
   Rhea 13288; KEGG R00894; MetaNetX MNXR100074

6. Glutathione Synthetase, EC 6.3.2.3
   ATP + gamma-L-Glutamyl-L-cysteine + Glycine → ADP + Reduced glutathione + H+ + phosphate  (cytosol)
   Genes: B801_RS0112770
   Rhea 13560; KEGG R00497; MetaNetX MNXR100450

7. Glutathione: 15-HPETE oxidoreductase
   15(S)-HPETE(1-) + 2 Reduced glutathione ⇌ Oxidized glutathione + H2O + (15S)-15-Hydroxy-5,8,11-cis-13-trans-eicosatetraenoate  (cytosol)
   Genes: WP_005072014.1 or B801_RS0113165 or WP_002114194.1 or B801_RS0111370

8. Glutathione Peroxidase, EC 1.11.1.9
   2 Reduced glutathione + Hydrogen peroxide → Oxidized glutathione + 2 H2O  (cytosol)
   Genes: (B801_RS0113165 or WP_005072014.1 or WP_002114194.1 or B801_RS0111370) or (B801_RS0111370 or B801_RS0113165 or WP_005072014.1 or WP_002114194.1)
   MetaNetX MNXR2828

9. Glutathione:poly(4-glutamyl-cysteinyl)glycine 4-glutamylcysteinyltransferase
   (gamma-Glutamylcysteine)n-glycine + Reduced glutathione ⇌ [Glu(-Cys)]n+1-Gly + Glycine  (cytosol)
   Genes: WP_017398871.1

10. (5-L-Glutamyl)-L-Amino-Acid 5-Glutamyltransferase (Cyclizing), EC 2.3.2.4
   gamma-L-Glutamyl-L-cysteine → 5-oxoprolinate + L-cysteine  (cytosol)
   Genes: WP_017398890.1
   KEGG R02743; MetaNetX MNXR105350

11. Gamma-glutamyltransferase, EC 2.3.2.2
   L-cysteinylglycine + L-glutamate → Reduced glutathione + H2O  (cytosol)
   Genes: B801_RS0104400
   MetaNetX MNXR31648

12. trypanothione:hydroperoxide oxidoreductase
   N1,N8-Bis(glutathionyl)spermidine + Hydroperoxide ⇌ H2O + ROH + Trypanothione disulfide  (cytosol)
   Genes: WP_017399250.1 or WP_017398876.1 or WP_003652649.1 or WP_017399476.1